One subsystem of 1287066.3 (emmamglass/PATHGENN), a genome-scale metabolic model of Enterococcus faecalis DENG1: 16 reactions and 21 genes.
The model file names no subsystems; reactions are grouped by the subsystem or pathway that their identifiers have in BiGG, VMH, KEGG or MetaCyc, so a group may be only a fragment of its pathway.
Gene identifiers with a prefix, such as mme:Marme_0654, appear to be sequence matches in KEGG and can belong to other species.

- H2O + NAD → AMP + 2 H+ + Nicotinamide ribonucleotide in the cytosol. NAD diphosphatase (EC 3.6.1.22, 3.6.1.9), encoded by mme:Marme_0654.
- Nicotinamide ribonucleotide + ATP ⇌ NAD + PPi in the cytosol. Atp:Nicotinamide-Nucleotide Adenylyltransferase, Nucleus (EC 2.7.7.1, 2.7.7.18), encoded by cpro:CPRO_05830 or mul:MUL_3692 or efa:EF2871 or smf:Smon_0517.
- H2O + Nicotinamide ribonucleotide ⇌ N-Ribosylnicotinamide + Phosphate in the cytosol. Nicotinamide ribonucleotide phosphohydrolase (EC 3.1.3.5), encoded by pbd:PBOR_07540 or bana:BARAN1_0251 or gwc:GWCH70_2912 or pste:PSTEL_07250.
- H2O + N-Ribosylnicotinamide → H+ + Nicotinamide + beta-D-Ribofuranose in the cytosol. N-ribosylnicotinamide ribohydrolase (EC 3.2.2.-, 3.2.2.1), encoded by ppe:PEPE_0161 or efl:EF62_2755.
- Nicotinamide + H2O ⇌ Niacin + NH3 in the cytosol. Nicotinamidase (EC 3.5.1.19, 3.5.1.4), encoded by phy:AJ81_03010 or tep:TepRe1_1603.
- PPi + Nicotinate ribonucleotide ⇌ PRPP + Niacin in the cytosol. Nicotinate Phosphoribosyltransferase (EC 2.4.2.11), encoded by aaxa:NCTC10138_01451 or efa:EF2626.
- Nicotinate D-ribonucleoside + Phosphate ⇌ H+ + Niacin + Ribose 1-phosphate in the cytosol. Nicotinate D-ribonucleoside:orthophosphate ribosyltransferase (EC 2.4.2.1), encoded by efl:EF62_0561 or efa:EF0186.
- Phosphate + N-Ribosylnicotinamide ⇌ H+ + Nicotinamide + Ribose 1-phosphate in the cytosol. N-Ribosylnicotinamide:orthophosphate ribosyltransferase (EC 2.4.2.1), encoded by efl:EF62_0561 or efa:EF0186.
- ATP + N-Ribosylnicotinamide ⇌ ADP + H+ + Nicotinamide ribonucleotide in the cytosol. ATP:N-ribosylnicotinamide 5'-phosphotransferase (EC 2.7.1.22), encoded by smf:Smon_0517.
- H2O + Nicotinamide ribonucleotide ⇌ NH3 + Nicotinate ribonucleotide in the cytosol. Nicotinamide-D-ribonucleotide amidohydrolase (EC 3.5.1.42), encoded by efl:EF62_0243.
- Nicotinate ribonucleotide + ATP → Deamido-NAD + PPi in the cytosol. Atp:Nicotinamide-Nucleotide Adenylyltransferase, Nucleus (EC 2.7.7.1, 2.7.7.18), encoded by cpro:CPRO_05830 or mul:MUL_3692 or efa:EF2871 or smf:Smon_0517.
- ATP + NH3 + Deamido-NAD → NAD + PPi + AMP + 2 H+ in the cytosol. Nad(+) Synthetase (EC 6.3.1.5, 6.3.5.1), encoded by efa:EF2625.
- H2O + Deamido-NAD ⇌ AMP + 2 H+ + Nicotinate ribonucleotide in the cytosol. Deamino-NAD+ nucleotidohydrolase (EC 3.6.1.22, 3.6.1.9), encoded by mme:Marme_0654.
- H2O + Nicotinate ribonucleotide → Nicotinate D-ribonucleoside + Phosphate in the cytosol. Nicotinate D-ribonucleotide phosphohydrolase (EC 3.1.3.5), encoded by pbd:PBOR_07540 or bana:BARAN1_0251 or gwc:GWCH70_2912 or pste:PSTEL_07250.
- ATP + NAD ⇌ NADP + ADP + H+ in the cytosol. Rxnbwi-19.X (EC 2.7.1.23), encoded by efa:EF2670.
- Iminoaspartate + Glycerone-phosphate → Quinolinate + 2 H2O + Phosphate + H+ in the cytosol. Quinolinate Synthase (EC 2.5.1.72), encoded by saga:M5M_19155.

Genes: cpro:CPRO_05830, mul:MUL_3692, efa:EF2871, smf:Smon_0517, efa:EF2625, phy:AJ81_03010, tep:TepRe1_1603, pbd:PBOR_07540, bana:BARAN1_0251, gwc:GWCH70_2912, pste:PSTEL_07250, ppe:PEPE_0161, efl:EF62_2755, aaxa:NCTC10138_01451, efa:EF2626, mme:Marme_0654, efl:EF62_0561, efa:EF0186, efl:EF62_0243, efa:EF2670, saga:M5M_19155

Subsystem: Nicotinate and nicotinamide metabolism